Lactobacillus brevis strain TMW 1.2113 (Tjmoutinho/Lactobacillus): D-Glutamine and D-glutamate metabolism
Organism: Levilactobacillus brevis
3 reactions and 2 genes.
The model file names no subsystems; reactions are grouped by the subsystem or pathway that their identifiers have in BiGG, VMH, KEGG or MetaCyc, so a group may be only a fragment of its pathway.

1. glutamate racemase, EC 5.1.1.3
   L-Glutamate <=> D-Glutamate  (cytosol)
   Genes: 1580__SBML_DOTvSBML_DOT__peg_._1761

2. UDP-N-acetylmuramoyl-L-alanine:D-glutamate ligase(ADP-forming), EC 6.3.2.9
   ATP + D-Glutamate + UDP-N-acetylmuramoyl-L-alanine => ADP + Phosphate + H+ + UDP-N-acetylmuramoyl-L-alanyl-D-glutamate  (cytosol)
   Genes: 1580__SBML_DOTvSBML_DOT__peg_._1159

3. UDP-N-acetylmuramate:L-alanine ligase (ADP-forming), EC 6.3.2.8
   ATP + L-Alanine + UDP-MurNAc => ADP + Phosphate + H+ + UDP-N-acetylmuramoyl-L-alanine  (cytosol)